S. cerevisiae genome-scale model (desmondlun/MOST): genome-scale metabolic model of an organism or community that the file does not name
File iFF708.xml in the GitHub repository desmondlun/MOST.

The model has 1382 reactions, 1523 metabolites and 0 genes. Metabolites by compartment: cytosol 1140, mitochondria 163, extracellular 115, boundary 105.

Subsystems (reactions, genes):
- Transport, extracellular: 282, 0
- Exchange reactions: 211, 0
- Salvage pathways: 66, 0
- Transport, mitochondrial: 58, 0
- Phenylalanine, tyrosine, and tryptophan biosynthesis (aromatic amino acids): 52, 0
- Phospholipid biosynthesis: 38, 0
- Glycolysis / Gluconeogenesis: 36, 0
- Pyrimidine metabolism: 35, 0
- Purine metabolism: 34, 0
- Sterol biosynthesis: 31, 0
- Glycine, serine, and threonine metabolism: 23, 0
- Pentose phosphate pathway: 21, 0
- Glutamate metabolism (aminosugars metabolism): 21, 0
- Galactose metabolism: 20, 0
- Arginine metabolism: 20, 0
- Oxidative phosphorylation: 19, 0
- Pyruvate metabolism: 19, 0
- Sphingoglycolipid metabolism: 18, 0
- Pantothenate and CoA metabolism: 18, 0
- Folate metabolism: 18, 0
- Thiamine (vitamin B1) metabolism: 16, 0
- Citrate cycle (TCA cycle): 15, 0
- Branched chain amino acid metabolism (valine, leucine, and isoleucine): 15, 0
- Glycoprotein metabolism: 15, 0
- Cytosolic fatty acid synthesis: 14, 0
- NAD biosynthesis: 14, 0
- Quinone biosynthesis: 14, 0
- Nicotinic acid synthesis from TRP: 13, 0
- Methionine metabolism: 12, 0
- Mitochondrial type II fatty acid synthase: 11, 0
- tRNA synthesis: 11, 0
- Riboflavin metabolism: 11, 0
- Pyridoxine (vitamin B6) metabolism: 11, 0
- Cysteine metabolism: 10, 0
- Histidine biosynthesis: 10, 0
- Alanine and aspartate metabolism: 10, 0
- Anaplerotic reactions: 9, 0
- Lysine metabolism: 9, 0
- Histidine metabolism: 9, 0
- Proline biosynthesis: 9, 0
- One carbon pool by folate: 9, 0
- Porphyrin metabolism: 9, 0
- Fructose and mannose metabolism: 7, 0
- Trehalose metabolism: 7, 0
- Glutathione metabolism: 7, 0
- Starch and sucrose metabolism: 7, 0
- Glycerol metabolism (glycerolipid metabolism): 7, 0
- Fatty acid biosynthesis: 6, 0
- Fatty acid degradation: 5, 0
- Metabolism of other sugars: 4, 0
- Glycogen metabolism: 4, 0
- Asparagine metabolism: 4, 0
- Aminosugars metabolism: 4, 0
- Glyoxalate and dicarboxylate metabolism: 3, 0
- Methane metabolism: 3, 0
- Nitrogen metabolism: 3, 0
- Proteins, peptides and amino acids metabolism: 3, 0
- Reactions with no subsystem: 3, 0
- Arabinose metabolism: 2, 0
- Beta-alanine metabolism: 2, 0
- Cyanoamino acid metabolism: 2, 0
- Glycerol phosphate shuttle: 2, 0
- Other: 1, 0

Biomass reaction Biomass production: 1.1348 1,3-beta-D-glucan + 0.0053 1-phosphatidyl-1D-myo-inositols + 0.0234 alpha,alpha-trehalose + 0.046 AMP + 59.276 ATP + 0.0447 CMP + 0.0036 dAMP + 0.0024 dCMP + 0.0024 dGMP + 0.0036 dTMP + 0.0007 ergosterol + 0.2904 glycine + 0.5185 glycogen + 0.046 GMP + 0.4588 L-alanine + 0.1607 L-arginine + 0.1017 L-asparagine + 0.2975 L-aspartate + 0.0066 L-cysteine + 0.3018 L-glutamate + 0.1054 L-glutamine + 0.0663 L-histidine + 0.1927 L-isoleucine + 0.2964 L-leucine + 0.2862 L-lysine + 0.0507 L-methionine + 0.1339 L-phenylalanine + 0.1647 L-proline + 0.1854 L-serine + 0.1914 L-threonine + 0.0284 L-tryptophan + 0.102 L-tyrosine + 0.2646 L-valine + 0.8079 mannan + 0.0006 phosphatidate + 0.006 phosphatidylcholines + 0.0045 phosphatidylethanolamines + 0.0017 phosphatidylserine + 0.02 sulfate + 0.0066 triglycerides + 0.0599 UMP + 0.0015 zymosterol => 59.276 ADP + biomass + 59.305 phosphate